SRR9220657.asm1 (Gibbons-Lab/2021_microbiome_course_data): Energy Production and Conversion
Organism: an organism or community that the file does not name
11 reactions and 9 genes.
The model file names no subsystems; reactions are grouped by the subsystem or pathway that their identifiers have in BiGG, VMH, KEGG or MetaCyc, so a group may be only a fragment of its pathway.

- H2O + Salicin 6-phosphate <=> 2-(Hydroxymethyl)phenol + Beta D glucose 6 phosphate in the cytosol. Salicin 6-phosphate glucohydrolase, encoded by k141_88_84.
- Acetyl phosphate + H2O => Acetate + H+ + Phosphate in the cytosol. Acylphosphatase (2), encoded by k141_127_99.
- Acetate + ATP + CoA => Acetyl-CoA + AMP + Diphosphate in the cytosol. Acetyl-CoA synthetase, encoded by k141_94_64.
- Isocitrate + NADP+ <=> H+ + NADPH + Oxalosuccinate in the cytosol. Isocitrate:NADP+ oxidoreductase (decarboxylating), encoded by k141_22_14.
- H+ + Oxalosuccinate => 2-Oxoglutarate + CO2 in the cytosol. Oxalosuccinate carboxy-lyase (2-oxoglutarate-forming), encoded by k141_22_14.
- L-Lactate + Menaquinone 7 => Menaquinol 7 + Pyruvate in the cytosol. Lactate-quinone oxidoreductase, encoded by k141_106_41.
- H2O + Menaquinone 7 + Pyruvate => Acetate + CO2 + Menaquinol 7 in the cytosol. Pyruvate:menaquinone oxidoreductase, encoded by k141_189_76.
- L-Malate + Menaquinone 7 => Menaquinol 7 + Oxaloacetate in the cytosol. Malate dehydrogenase (menaquinone 7 as acceptor), encoded by k141_106_41.
- ATP + Sedoheptulose 7-phosphate => ADP + Sedoheptulose 1,7-bisphosphate + H+ in the cytosol. Phosphofructokinase (s7p), encoded by k141_116_83.
- Glyceraldehyde 3-phosphate + NAD+ + Phosphate => 3-Phospho-D-glyceroyl phosphate + NADH + H+ in the cytosol. Glyceraldehyde-3-phosphate dehydrogenase, encoded by k141_140_108.
- 3-Phospho-D-glyceroyl phosphate + NADPH + H+ => Glyceraldehyde 3-phosphate + NADP+ + Phosphate in the cytosol. Glyceraldehyde-3-phosphate dehydrogenase (NADP), encoded by k141_88_56.